Pseudomonas putida KT2440_GCF_000007565.2.seed (wupeng1998/PEAR): Purine metabolism
Organism: Pseudomonas putida KT2440
72 reactions and 65 genes.
The model file names no subsystems; reactions are grouped by the subsystem or pathway that their identifiers have in BiGG, VMH, KEGG or MetaCyc, so a group may be only a fragment of its pathway.

- H2O + XTP → PPi + 2 H+ + XMP in the cytosol. XTP pyrophosphohydrolase (EC 3.6.1.-, 3.6.1.19, 3.6.1.66), encoded by WP_010955642.1.
- H2O + ATP + L-Glutamine + XMP → PPi + AMP + L-Glutamate + 3 H+ + GMP in the cytosol. Xanthosine-5'-phosphate:L-glutamine amido-ligase (AMP-forming) (EC 6.3.5.2), encoded by WP_010952209.1 or WP_010952209.1.
- H2O + GMP → Phosphate + Guanosine in the cytosol. Guanosine 5'-monophosphate phosphohydrolase (EC 3.1.3.5), encoded by WP_010952521.1 or WP_010953461.1 or WP_010955738.1 or WP_010952690.1 or WP_010952690.1.
- H2O + Guanosine ⇌ D-Ribose + Guanine in the cytosol. Guanosine ribohydrolase (EC 3.2.2.1, 3.2.2.8), encoded by WP_049587632.1.
- H2O + Xanthosine ⇌ D-Ribose + XAN in the cytosol. Xanthosine ribohydrolase (EC 3.2.2.1, 3.2.2.8), encoded by WP_049587632.1.
- H2O + Inosine ⇌ D-Ribose + HYXN in the cytosol. Inosine ribohydrolase (EC 3.2.2.1, 3.2.2.2, 3.2.2.8), encoded by WP_049587632.1.
- PRPP + HYXN → PPi + H+ + IMP in the cytosol. IMP:diphosphate phospho-D-ribosyltransferase (EC 2.4.2.8), encoded by WP_010951990.1.
- GTP + L-Aspartate + IMP → Phosphate + GDP + 2 H+ + Adenylosuccinate in the cytosol. IMP:L-aspartate ligase (GDP-forming) (EC 6.3.4.4), encoded by WP_003249542.1.
- Adenylosuccinate ⇌ AMP + Fumarate in the cytosol. N6-(1,2-dicarboxyethyl)AMP AMP-lyase (fumarate-forming) (EC 4.3.2.2), encoded by WP_010954819.1 or WP_010954819.1.
- SAICAR ⇌ H+ + Fumarate + AICAR in the cytosol. 1-(5'-Phosphoribosyl)-5-amino-4-(N-succinocarboxamide)-imidazole AMP-lyase (EC 4.3.2.2), encoded by WP_010954819.1.
- PPi + H+ + AICAR ⇌ PRPP + 5-Amino-4-imidazolecarboxyamide in the cytosol. 1-(5'-Phosphoribosyl)-5-amino-4-imidazolecarboxamide:pyrophosphate phosphoribosyltransferase (EC 2.4.2.7), encoded by WP_009683910.1.
- PRPP + Adenine → PPi + AMP + H+ in the cytosol. AMP:diphosphate phospho-D-ribosyltransferase (EC 2.4.2.7, 2.4.2.8), encoded by WP_009683910.1.
- H2O + L-Glutamine + PRPP → PPi + L-Glutamate + H+ + 5-Phosphoribosylamine in the cytosol. 5-phosphoribosylamine:diphosphate phospho-alpha-D-ribosyltransferase (glutamate-amidating) (EC 2.4.2.14), encoded by WP_003247207.1.
- ATP + Glycine + 5-Phosphoribosylamine → ADP + Phosphate + H+ + GAR in the cytosol. 5-Phospho-D-ribosylamine:glycine ligase (ADP-forming) (EC 6.3.4.13), encoded by WP_010955432.1.
- 10-Formyltetrahydrofolate + GAR ⇌ H+ + Tetrahydrofolate + N-Formyl-GAR in the cytosol. 10-Formyltetrahydrofolate:5'-phosphoribosylglycinamide formyltransferase (EC 2.1.2.2), encoded by WP_010952721.1.
- 10-Formyltetrahydrofolate + AICAR ⇌ Tetrahydrofolate + FAICAR in the cytosol. 10-Formyltetrahydrofolate:5'-phosphoribosyl-5-amino-4-imidazolecarboxamide formyltransferase (EC 2.1.2.3), encoded by WP_003249687.1.
- H2O + IMP ⇌ FAICAR in the cytosol. IMP 1,2-hydrolase (decyclizing) (EC 2.1.2.3, 3.5.4.10), encoded by WP_003249687.1.
- H2O + ATP + L-Glutamine + N-Formyl-GAR → ADP + Phosphate + L-Glutamate + H+ + 5'-Phosphoribosylformylglycinamidine in the cytosol. 5'-Phosphoribosylformylglycinamide:L-glutamine amido-ligase (ADP-forming) (EC 6.3.5.3), encoded by WP_010952214.1 and WP_010952214.1.
- ATP + 5'-Phosphoribosylformylglycinamidine → ADP + Phosphate + H+ + AIR in the cytosol. 2-(Formamido)-N1-(5-phosphoribosyl)acetamidine cyclo-ligase (ADP-forming) (EC 6.3.3.1), encoded by WP_003252437.1.
- ATP + H2CO3 + AIR → ADP + Phosphate + H+ + 5-phosphoribosyl-5-carboxyaminoimidazole in the cytosol. 5-amino-1-(5-phospho-D-ribosyl)imidazole:carbon-dioxide ligase (ADP-forming) (EC 6.3.4.18), encoded by WP_010955825.1.
- 5-phosphoribosyl-5-carboxyaminoimidazole ⇌ 5'-Phosphoribosyl-4-carboxy-5-aminoimidazole in the cytosol. 5-carboxyamino-1-(5-phospho-D-ribosyl)imidazole carboxymutase (EC 5.4.99.18), encoded by WP_003253304.1.
- ATP + L-Aspartate + 5'-Phosphoribosyl-4-carboxy-5-aminoimidazole → ADP + Phosphate + H+ + SAICAR in the cytosol. 1-(5-Phosphoribosyl)-5-amino-4-carboxyimidazole:L-aspartate ligase (ADP-forming) (EC 6.3.2.6), encoded by WP_003254733.1.
- PRPP + Guanine → PPi + H+ + GMP in the cytosol. GMP:diphosphate 5-phospho-alpha-D-ribosyltransferase (EC 2.4.2.22, 2.4.2.7, 2.4.2.8), encoded by WP_010951990.1.
- ATP + H+ + GMP ⇌ ADP + GDP in the cytosol. ATP:GMP phosphotransferase (EC 2.7.4.8), encoded by WP_010955795.1.
- PRPP + XAN → PPi + H+ + XMP in the cytosol. XMP:pyrophosphate phosphoribosyltransferase (EC 2.4.2.22, 2.4.2.8), encoded by WP_003253535.1.
- H2O + XMP → Phosphate + Xanthosine in the cytosol. Xanthosine 5'-phosphate phosphohydrolase (EC 3.1.3.5), encoded by WP_010952521.1 or WP_010953461.1 or WP_010952690.1 or WP_010955738.1 or WP_010952690.1.
- H2O + NAD + IMP ⇌ NADH + H+ + XMP in the cytosol. IMP:NAD+ oxidoreductase (EC 1.1.1.205), encoded by WP_003255025.1.
- H2O + IMP → Phosphate + Inosine in the cytosol. Inosine 5'-monophosphate phosphohydrolase (EC 3.1.3.5, 3.1.3.99), encoded by WP_010952521.1 or WP_010953461.1 or WP_010955738.1 or WP_010952690.1 or WP_010952690.1.
- H2O + NAD + HYXN ⇌ NADH + H+ + XAN in the cytosol. hypoxanthine:NAD+ oxidoreductase (EC 1.17.1.4), encoded by WP_010955024.1 or WP_010954188.1 or WP_010955023.1 or WP_010955023.1.
- H2O + NAD + XAN → NADH + H+ + Urate in the cytosol. xanthine:NAD+ oxidoreductase (EC 1.1.1.204, 1.17.1.4), encoded by WP_010954188.1 or (WP_010955024.1 and WP_010955023.1 and WP_010955023.1).
- NADH + O2 + H+ + Urate → H2O + NAD + 5-Hydroxyisourate in the cytosol. urate,NADH:oxygen oxidoreductase (5-hydroxyisourate forming) (EC 1.14.13.113), no gene assigned.
- H2O + 5-Hydroxyisourate → H+ + 5-Hydroxy-2-oxo-4-ureido-2,5-dihydro-1H-imidazole-5-carboxylate in the cytosol. 5-Hydroxyisourate amidohydrolase (EC 3.5.2.17), encoded by WP_003254328.1.
- H+ + 5-Hydroxy-2-oxo-4-ureido-2,5-dihydro-1H-imidazole-5-carboxylate → CO2 + (S)-(+)-allantoin in the cytosol. 5-hydroxy-2-oxo-4-ureido-2,5-dihydro-1H-imidazole-5-carboxylate carboxy-lyase [(S)-allantoin-forming] (EC 4.1.1.97), encoded by WP_010955031.1.
- 5-Hydroxy-2-oxo-4-ureido-2,5-dihydro-1H-imidazole-5-carboxylate → CO2 + (R)-Allantoin in the cytosol. rxn04457, no gene assigned.
- H2O + H+ + Guanine → NH3 + XAN in the cytosol. Guanine aminohydrolase (EC 3.5.4.3), encoded by WP_049588139.1 or WP_010955026.1.
- H2O + Guanosine 3',5'-bis(diphosphate) → PPi + GDP in the cytosol. guanosine-3',5'-bis(diphosphate) 3'-diphosphohydrolase (EC 3.1.7.2), encoded by WP_010955800.1 or WP_010953397.1.
- ATP + AMP + H+ ⇌ 2 ADP in the cytosol. ATP:AMP phosphotransferase (EC 2.7.4.3), encoded by WP_004575467.1.
- H2O + AMP ⇌ ribose-5-phosphate + Adenine in the cytosol. AMP phosphoribohydrolase (EC 3.2.2.4), encoded by WP_010955401.1.
- ATP + GDP ⇌ ADP + GTP in the cytosol. ATP:GDP phosphotransferase (EC 2.7.4.6), encoded by WP_003248526.1.
- H2O + AMP → Phosphate + Adenosine in the cytosol. Adenosine 5'-monophosphate phosphohydrolase (EC 3.1.3.5), encoded by WP_010951630.1 or WP_010952690.1 or WP_010952521.1 or WP_010953461.1.
- H2O + H+ + Adenosine → NH3 + Inosine in the cytosol. Adenosine aminohydrolase (EC 3.5.4.4), encoded by WP_010951862.1.
- H2O + AppppA → 2 ADP in the cytosol. P1,P4-bis(5'-adenosyl)-tetraphosphate nucleotidebisphosphohydrolase (EC 3.6.1.41), encoded by WP_004576191.1.
- H2O + GDP → Phosphate + 2 H+ + GMP in the cytosol. GDP phosphohydrolase (EC 3.6.1.42, 3.6.1.5, 3.6.1.6), encoded by WP_003249191.1.
- ATP + IDP ⇌ ADP + ITP in the cytosol. ATP:IDP phosphotransferase (EC 2.7.4.6), encoded by WP_003248526.1.
- H2O + ITP → PPi + 2 H+ + IMP in the cytosol. Inosine 5'-triphosphate pyrophosphohydrolase (EC 3.6.1.-, 3.6.1.19, 3.6.1.8), encoded by WP_010955642.1.
- H2O + ADPribose → AMP + 2 H+ + ribose-5-phosphate in the cytosol. ADPribose ribophosphohydrolase (EC 3.6.1.-, 3.6.1.13, 3.6.1.21), encoded by WP_003249478.1.
- ADP + trdrd → H2O + dADP + trdox in the cytosol. 2'-Deoxyadenosine 5'-diphosphate:oxidized-thioredoxin 2'-oxidoreductase (EC 1.17.4.1), encoded by WP_003254823.1 or WP_010952332.1.
- ATP + H+ + dAMP ⇌ ADP + dADP in the cytosol. ATP:dAMP phosphotransferase (EC 2.7.4.11, 2.7.4.3), encoded by WP_004575467.1.
- Pyruvate + dATP ⇌ Phosphoenolpyruvate + H+ + dADP in the cytosol. dATP:pyruvate 2-O-phosphotransferase (EC 2.7.1.40), encoded by WP_003254349.1 or WP_003251912.1.
- Pyruvate + dGTP ⇌ Phosphoenolpyruvate + H+ + dGDP in the cytosol. dGTP:pyruvate 2-O-phosphotransferase (EC 2.7.1.40), encoded by WP_003254349.1 or WP_003251912.1.
- ATP + H+ + dGMP ⇌ ADP + dGDP in the cytosol. ATP:(d)GMP phosphotransferase (EC 2.7.4.12, 2.7.4.8), encoded by WP_010955795.1.
- ATP + dGDP ⇌ ADP + dGTP in the cytosol. ATP:dGDP phosphotransferase (EC 2.7.4.6), encoded by WP_003248526.1.
- H2O + dGTP → PPi + 2 H+ + dGMP in the cytosol. 2'-Deoxyguanosine 5'-triphosphate diphosphohydrolase (EC 3.6.1.-, 3.6.1.19), encoded by WP_003252422.1.
- H2O + dGMP → Phosphate + Deoxyguanosine in the cytosol. 2'-Deoxyguanosine 5'-monophosphate phosphohydrolase (EC 3.1.3.5), encoded by WP_010952690.1 or WP_010952521.1 or WP_010953461.1 or WP_010955738.1 or WP_010952690.1.
- ATP + dADP ⇌ ADP + dATP in the cytosol. ATP:dADP phosphotransferase (EC 2.7.4.6), encoded by WP_003248526.1.
- ATP + Sulfate → PPi + APS in the cytosol. ATP:sulfate adenylyltransferase (EC 2.7.7.4), encoded by WP_003251799.1 or WP_003251801.1.
- ATP + APS → ADP + 3-phosphoadenylylsulfate + H+ in the cytosol. ATP:adenylylsulfate 3'-phosphotransferase (EC 2.7.1.25), encoded by WP_003251801.1.
- Pyruvate + GTP → GDP + Phosphoenolpyruvate + H+ in the cytosol. GTP:pyruvate 2-O-phosphotransferase (EC 2.7.1.40), encoded by WP_003254349.1 or WP_003251912.1.
- ATP + GTP → AMP + 2 H+ + Guanosine 5'-triphosphate,3'-diphosphate in the cytosol. ATP:GTP 3'-diphosphotransferase (EC 2.7.6.5), encoded by WP_010955800.1 or WP_010952715.1.
- ATP → PPi + H+ + cAMP in the cytosol. ATP diphosphate-lyase (cyclizing; 3',5'-cyclic-AMP-forming) (EC 4.6.1.1), encoded by WP_010955744.1.
- H2O + cAMP ⇌ AMP + H+ in the cytosol. Adenosine 3',5'-phosphate 5'-nucleotidohydrolase (EC 3.1.4.17, 3.1.4.53), encoded by WP_010955499.1.
- Ureidoglycolate ⇌ Glyoxalate + Urea in the cytosol. (S)-ureidoglycolate urea-lyase (glyoxylate-forming) (EC 4.3.2.3), encoded by WP_003254333.1.
- H2O + 2 H+ + Urea → CO2 + 2 NH3 in the cytosol. Urea amidohydrolase (EC 3.5.1.5), encoded by (WP_010953753.1 and WP_010953752.1 and WP_003253929.1) or (WP_010953755.1 and WP_010953751.1 and WP_010953754.1 and WP_003253926.1).
- H2O + GTP → Phosphate + GDP + H+ in the cytosol. GTP phosphohydrolase (vesicle-releasing) (EC 3.6.1.15, 3.6.1.5, 3.6.5.1), encoded by WP_003249512.1.
- H2O + dAMP → Phosphate + Deoxyadenosine in the cytosol. 2'-Deoxyadenosine 5'-monophosphate phosphohydrolase (EC 3.1.3.5), encoded by WP_010952521.1 or WP_010953461.1 or WP_010952690.1 or WP_010955738.1 or WP_010952690.1.
- H2O + H+ + Deoxyadenosine → NH3 + Deoxyinosine in the cytosol. Deoxyadenosine aminohydrolase (EC 3.5.4.4), encoded by WP_010951862.1.
- H2O + GTP → PPi + 2 H+ + GMP in the cytosol. GTP diphosphohydrolase (diphosphate-forming) (EC 3.6.1.19, 3.6.1.8), encoded by WP_003252422.1.
- GDP + trdrd → H2O + dGDP + trdox in the cytosol. 2'-Deoxyguanosine 5'-diphosphate:oxidized-thioredoxin 2'-oxidoreductase (EC 1.17.4.1), encoded by WP_003254823.1 or WP_010952332.1 or WP_010954989.1 or WP_003253660.1 or WP_049587258.1 or WP_010952706.1.
- ATP + CO2 + NH3 ⇌ ADP + 2 H+ + Carbamoylphosphate in the cytosol. ATP:carbamate phosphotransferase (EC 2.7.2.2), encoded by WP_010952184.1.
- H2O + ATP → PPi + AMP + 2 H+ in the cytosol. ATP diphosphohydrolase (diphosphate-forming) (EC 3.6.1.8), encoded by WP_003256021.1 or WP_003252422.1.
- ATP + dIDP ⇌ ADP + dITP in the cytosol. ATP:dIDP phosphotransferase (EC 2.7.4.6), encoded by WP_003248526.1.
- H2O + dITP → PPi + 2 H+ + dIMP in the cytosol. 2'-Deoxyinosine-5'-triphosphate pyrophosphohydrolase (EC 3.6.1.-, 3.6.1.19), encoded by WP_010955642.1.